1311.983 (emmamglass/PATHGENN): Fatty acid elongation
Organism: Streptococcus agalactiae
16 reactions and 4 genes.
The model file names no subsystems; reactions are grouped by the subsystem or pathway that their identifiers have in BiGG, VMH, KEGG or MetaCyc, so a group may be only a fragment of its pathway.
The model names genes by KEGG entries, such as sag:SAG1673. These are probably homologs, not this organism's own genes.

1. 3-Hydroxyacyl-Coa Dehydrogenase (C16:0) (rxn34739_c), EC 1.1.1.211, 1.1.1.35
   3-Oxopalmitoyl-CoA + NADH + H+ <-> (S)-3-Hydroxyhexadecanoyl-CoA + NAD  (cytosol)
   Genes: sag:SAG1673

2. Enoyl-Coa Hydratase (C16:0) (rxn34733_c), EC 4.2.1.17, 4.2.1.74
   (S)-3-Hydroxyhexadecanoyl-CoA <-> (2E)-Hexadecenoyl-CoA + H2O  (cytosol)
   Genes: dex:HWD60_13890

3. 3-Hydroxyacyl-Coa Dehydrogenase (C8:0) (rxn34735_c), EC 1.1.1.211, 1.1.1.35
   3-Oxooctanoyl-CoA + NADH + H+ <-> (S)-Hydroxyoctanoyl-CoA + NAD  (cytosol)
   Genes: sag:SAG1673

4. Enoyl-Coa Hydratase (C8:0) (rxn34729_c), EC 4.2.1.17, 4.2.1.74
   (S)-Hydroxyoctanoyl-CoA <-> (2E)-Octenoyl-CoA + H2O  (cytosol)
   Genes: dex:HWD60_13890

5. (3S)-3-Hydroxyacyl-CoA:NAD+ oxidoreductase (rxn06037_c), EC 1.1.1.-, 1.1.1.211, 1.1.1.35
   (S)-3-Hydroxyacyl-CoA + NAD <-> 3-Oxoacyl-CoA + NADH + H+  (cytosol)
   Genes: sag:SAG1673

6. 3-Hydroxyacyl-Coa Dehydrogenase (C10:0) (rxn34736_c), EC 1.1.1.211, 1.1.1.35
   3-Oxodecanoyl-CoA + NADH + H+ <-> (S)-Hydroxydecanoyl-CoA + NAD  (cytosol)
   Genes: sag:SAG1673

7. Enoyl-Coa Hydratase (C10:0) (rxn34730_c), EC 4.2.1.17, 4.2.1.74
   (S)-Hydroxydecanoyl-CoA <-> (2E)-Decenoyl-CoA + H2O  (cytosol)
   Genes: dex:HWD60_13890

8. 3-Hydroxyacyl-Coa Dehydrogenase (C12:0) (rxn34737_c), EC 1.1.1.211, 1.1.1.35
   3-Oxododecanoyl-CoA + NADH + H+ <-> (S)-3-Hydroxydodecanoyl-CoA + NAD  (cytosol)
   Genes: sag:SAG1673

9. Enoyl-Coa Hydratase (C12:0) (rxn34731_c), EC 4.2.1.17, 4.2.1.74
   (S)-3-Hydroxydodecanoyl-CoA <-> (2E)-Dodecenoyl-CoA + H2O  (cytosol)
   Genes: dex:HWD60_13890

10. 3-Hydroxyacyl-Coa Dehydrogenase (C14:0) (rxn34738_c), EC 1.1.1.211, 1.1.1.35
   3-Oxotetradecanoyl-CoA + NADH + H+ <-> (S)-3-Hydroxytetradecanoyl-CoA + NAD  (cytosol)
   Genes: sag:SAG1673

11. Enoyl-Coa Hydratase (C14:0) (rxn34732_c), EC 4.2.1.17, 4.2.1.74
   (S)-3-Hydroxytetradecanoyl-CoA <-> (2E)-Tetradecenoyl-CoA + H2O  (cytosol)
   Genes: dex:HWD60_13890

12. (3S)-3-Hydroxyacyl-CoA hydro-lyase (rxn06216_c), EC 4.2.1.-, 4.2.1.134, 4.2.1.17
   (S)-3-Hydroxyacyl-CoA <-> trans-2-Enoyl-CoA + H2O  (cytosol)
   Genes: dex:HWD60_13890

13. Acetyl-Coa C-Acyltransferase, Putative / 3-Ketoacyl-Coa Thiolase, Putative (rxn19980_c), EC 2.3.1.16, 2.3.1.9
   Butyryl-CoA + Acetyl-CoA <-> CoA + 3-Oxohexanoyl-CoA  (cytosol)
   Genes: sagm:BSA_5560

14. 3-Hydroxyacyl-Coa Dehydrogenase (C6:0) (rxn34734_c), EC 1.1.1.211, 1.1.1.35
   3-Oxohexanoyl-CoA + NADH + H+ <-> (S)-Hydroxyhexanoyl-CoA + NAD  (cytosol)
   Genes: sag:SAG1673

15. Enoyl-Coa Hydratase (C6:0) (rxn34728_c), EC 4.2.1.-, 4.2.1.17, 4.2.1.74
   (S)-Hydroxyhexanoyl-CoA <-> (2E)-Hexenoyl-CoA + H2O  (cytosol)
   Genes: dex:HWD60_13890

16. Palmitoyl-Coa Deacylase (rxn20503_c), EC 3.1.2.2, 3.1.2.22
   H2O + Palmitoyl-CoA -> CoA + H+ + Palmitate  (cytosol)
   Genes: vbc:C5Q97_20690

Genes: sag:SAG1673, dex:HWD60_13890, sagm:BSA_5560, vbc:C5Q97_20690